Glyoxylate and dicarboxylate metabolism in Lactobacillus sp. UBA5804
Subsystem of Lactobacillus sp. UBA5804 (Tjmoutinho/Lactobacillus), a genome-scale metabolic model of Lactobacillus sp. UBA5804. It holds 3 reactions and 1 gene.
The model file names no subsystems; reactions are grouped by the subsystem or pathway that their identifiers have in BiGG, VMH, KEGG or MetaCyc, so a group may be only a fragment of its pathway.

reaction | equation | compartment | EC | gene rule | PMID
(R)-Glycerate:NAD+ oxidoreductase | NAD + Glycerate <-> NADH + H+ + Tartronate semialdehyde | cytosol | 1.1.1.60 | 1946728_._3_._peg_._728 or 1946728_._3_._peg_._728 | -
(R)-Glycerate:NADP+ oxidoreductase | NADP + Glycerate <-> NADPH + H+ + Tartronate semialdehyde | cytosol | 1.1.1.60 | 1946728_._3_._peg_._728 or 1946728_._3_._peg_._728 | -
glycine synthase | NAD + Glycine + Tetrahydrofolate -> NADH + CO2 + NH3 + 5-10-Methylenetetrahydrofolate | cytosol | 1.4.4.2, 1.8.1.4, 2.1.2.10 | - | -